One subsystem of AGORA2 Enterococcus faecium VAN 222, a genome-scale metabolic model of Enterococcus faecium VAN 222, version 2.01: 22 reactions and 16 genes.

1. Carbamoyl-Phosphate Synthase (Glutamine-Hydrolysing), EC 6.3.5.5
   2 ATP + L-glutamine + H2O + Bicarbonate -> 2 ADP + Carbamoyl phosphate + L-glutamate + 2 H+ + phosphate  (cytosol)
   Genes: 1157467.3.1524_1.peg or 1157467.3.1525_4.peg

2. aspartate carbamoyltransferase, EC 2.1.3.2
   L-aspartate + Carbamoyl phosphate -> N-Carbamoyl-L-aspartate + H+ + phosphate  (cytosol)
   Genes: 1157467.3.1527_5.peg

3. Dihydroorotase, EC 3.5.2.3
   (S)-dihydroorotate + H2O <-> N-Carbamoyl-L-aspartate + H+  (cytosol)
   Genes: 1157467.3.1526_6.peg

4. CTP Synthase (Glutamine), EC 6.3.4.2
   ATP + L-glutamine + H2O + UTP -> ADP + CTP + L-glutamate + 2 H+ + phosphate  (cytosol)
   Genes: 1157467.3.2110_19.peg

5. Fumarate dependent DHORD, EC 1.3.98.1
   (S)-dihydroorotate + Fumarate -> Orotate + Succinate  (cytosol)
   Genes: 1157467.3.1452_9.peg

6. Orotidine-5-phosphate pyrophosphate phosphoribosyltransferase, EC 2.4.2.10
   Orotate + 5-Phospho-alpha-D-ribose 1-diphosphate -> Orotidine 5-phosphate + Diphosphate  (cytosol)
   Genes: 1157467.3.1520_13.peg

7. Orotidine-5-Phosphate Decarboxylase, EC 4.1.1.23
   H+ + Orotidine 5-phosphate -> CO2 + UMP  (cytosol)
   Genes: 1157467.3.1521_14.peg

8. Uridine Kinase (ATP:Uridine), EC 2.7.1.213, 2.7.1.48
   ATP + Uridine -> ADP + H+ + UMP  (cytosol)
   Genes: SKS_RS04070

9. cytidine kinase (dCTP:Cytidine), EC 2.7.1.48
   Cytidine + dCTP -> CMP + dCDP + H+  (cytosol)
   Genes: SKS_RS04070

10. cytidine kinase (dUTP:Cytidine), EC 2.7.1.48
   Cytidine + dUTP -> CMP + dUDP + H+  (cytosol)
   Genes: SKS_RS04070

11. cytidine kinase (dATP:Cytidine), EC 2.7.1.48
   Cytidine + dATP -> CMP + dADP + H+  (cytosol)
   Genes: SKS_RS04070

12. cytidine kinase (dGTP:Cytidine), EC 2.7.1.48
   Cytidine + dGTP -> CMP + dGDP + H+  (cytosol)
   Genes: SKS_RS04070

13. cytidine kinase (dTTP:Cytidine), EC 2.7.1.48
   Cytidine + dTTP -> CMP + dTDP + H+  (cytosol)
   Genes: SKS_RS04070

14. uridine kinase (GTP:Uridine), EC 2.7.1.48
   GTP + Uridine -> GDP + H+ + UMP  (cytosol)
   Genes: SKS_RS04070

15. uridine kinase (ITP:Uridine), EC 2.7.1.48
   ITP(3-) + Uridine -> H+ + IDP(3-) + UMP  (cytosol)
   Genes: SKS_RS04070

16. uridine kinase (UTP:Uridine), EC 2.7.1.48
   Uridine + UTP -> H+ + UDP + UMP  (cytosol)
   Genes: SKS_RS04070

17. uridine kinase (dCTP:Uridine), EC 2.7.1.48
   dCTP + Uridine -> dCDP + H+ + UMP  (cytosol)
   Genes: SKS_RS04070

18. uridine kinase (dUTP:Uridine), EC 2.7.1.48
   dUTP + Uridine -> dUDP + H+ + UMP  (cytosol)
   Genes: SKS_RS04070

19. uridine kinase (dATP:Uridine), EC 2.7.1.48
   dATP + Uridine -> dADP + H+ + UMP  (cytosol)
   Genes: SKS_RS04070

20. uridine kinase (dGTP:Uridine), EC 2.7.1.48
   dGTP + Uridine -> dGDP + H+ + UMP  (cytosol)
   Genes: SKS_RS04070

21. uridine kinase (dTTP:Uridine), EC 2.7.1.48
   dTTP + Uridine -> dTDP + H+ + UMP  (cytosol)
   Genes: SKS_RS04070

22. yUMP synthetase, EC 4.2.1.70
   alpha-D-Ribose 5-phosphate + uracil <-> H2O + Pseudouridine 5-phosphate  (cytosol)
   Genes: ((SKS_RS04480 or SKS_RS03695) and SKS_RS08900) or unknown genes and SKS_RS12080 and SKS_RS10890 and unknown gene and (SKS_RS04060 or SKS_RS05805))

Genes: 1157467.3.1527_5.peg, 1157467.3.1524_1.peg, 1157467.3.1525_4.peg, 1157467.3.2110_19.peg, 1157467.3.1452_9.peg, 1157467.3.1526_6.peg, 1157467.3.1521_14.peg, 1157467.3.1520_13.peg, SKS_RS04070, SKS_RS04480, SKS_RS03695, SKS_RS08900, SKS_RS12080, SKS_RS10890, SKS_RS04060, SKS_RS05805

Subsystem: Pyrimidine synthesis